modelKMX_BGL (edkerk/pcSecYeastSpecies): Reactions with no subsystem (part 90 of 113)
Organism: an organism or community that the file does not name
17128 reactions and 738 genes.

- 901 ATP + 1802 H2O + 901 GTP + 24 Val-tRNA(Val) + 21 Ile-tRNA(Ile) + 57 Leu-tRNA(Leu) + 6 Trp-tRNA(Trp) + 11 Met-tRNA(Met) + 5 Cys-tRNA(Cys) + 4 His-tRNA(His) + 12 Tyr-tRNA(Tyr) + 34 Ala-tRNA(Ala) + 29 Asn-tRNA(Asn) + 27 Gln-tRNA(Gln) + 14 Gly-tRNA(Gly) + 34 Lys-tRNA(Lys) + 16 Phe-tRNA(Phe) + 15 Pro-tRNA(Pro) + 41 Ser-tRNA(Ser) + 33 Thr-tRNA(Thr) + 18 Asp-tRNA(Asp) + 11 s_0428 + 38 s_0748 -> 1802 H+ + 901 ADP + 1802 phosphate + 901 GDP + 24 tRNA(Val), cytoplasmic + 21 tRNA(Ile), cytoplasmic + 57 tRNA(Leu), cytoplasmic + 6 tRNA(Trp), cytoplasmic + 11 tRNA(Met), cytoplasmic + 5 tRNA(Cys), cytoplasmic + 4 tRNA(His), cytoplasmic + 12 tRNA(Tyr), cytoplasmic + 34 tRNA(Ala), cytoplasmic + 29 tRNA(Asn), cytoplasmic + 27 tRNA(Gln), cytoplasmic + 14 tRNA(Gly), cytoplasmic + 34 tRNA(Lys), cytoplasmic + 16 tRNA(Phe), cytoplasmic + 15 tRNA(Pro), cytoplasmic + 41 tRNA(Ser), cytoplasmic + 33 tRNA(Thr), cytoplasmic + 18 tRNA(Asp), cytoplasmic + KLMA 60104 peptide + 11 s_1583 + 38 s_1591 in the cytoplasm. r_KLMA_60104_peptide_translation, no gene assigned.
- 837 ATP + 1674 H2O + 837 GTP + 28 Val-tRNA(Val) + 38 Ile-tRNA(Ile) + 55 Leu-tRNA(Leu) + 20 Trp-tRNA(Trp) + 6 Met-tRNA(Met) + 6 Cys-tRNA(Cys) + 8 His-tRNA(His) + 27 Tyr-tRNA(Tyr) + 22 Ala-tRNA(Ala) + 18 Asn-tRNA(Asn) + 15 Gln-tRNA(Gln) + 15 Gly-tRNA(Gly) + 18 Lys-tRNA(Lys) + 37 Phe-tRNA(Phe) + 20 Pro-tRNA(Pro) + 32 Ser-tRNA(Ser) + 25 Thr-tRNA(Thr) + 10 Asp-tRNA(Asp) + 10 s_0428 + 8 s_0748 -> 1674 H+ + 837 ADP + 1674 phosphate + 837 GDP + 28 tRNA(Val), cytoplasmic + 38 tRNA(Ile), cytoplasmic + 55 tRNA(Leu), cytoplasmic + 20 tRNA(Trp), cytoplasmic + 6 tRNA(Met), cytoplasmic + 6 tRNA(Cys), cytoplasmic + 8 tRNA(His), cytoplasmic + 27 tRNA(Tyr), cytoplasmic + 22 tRNA(Ala), cytoplasmic + 18 tRNA(Asn), cytoplasmic + 15 tRNA(Gln), cytoplasmic + 15 tRNA(Gly), cytoplasmic + 18 tRNA(Lys), cytoplasmic + 37 tRNA(Phe), cytoplasmic + 20 tRNA(Pro), cytoplasmic + 32 tRNA(Ser), cytoplasmic + 25 tRNA(Thr), cytoplasmic + 10 tRNA(Asp), cytoplasmic + KLMA 60113 peptide + 10 s_1583 + 8 s_1591 in the cytoplasm. r_KLMA_60113_peptide_translation, no gene assigned.
- 845 ATP + 1690 H2O + 845 GTP + 29 Val-tRNA(Val) + 22 Ile-tRNA(Ile) + 51 Leu-tRNA(Leu) + Trp-tRNA(Trp) + 9 Met-tRNA(Met) + 4 Cys-tRNA(Cys) + 11 His-tRNA(His) + 12 Tyr-tRNA(Tyr) + 35 Ala-tRNA(Ala) + 22 Asn-tRNA(Asn) + 12 Gln-tRNA(Gln) + 24 Gly-tRNA(Gly) + 28 Lys-tRNA(Lys) + 14 Phe-tRNA(Phe) + 27 Pro-tRNA(Pro) + 30 Ser-tRNA(Ser) + 16 Thr-tRNA(Thr) + 25 Asp-tRNA(Asp) + 23 s_0428 + 27 s_0748 -> 1690 H+ + 845 ADP + 1690 phosphate + 845 GDP + 29 tRNA(Val), cytoplasmic + 22 tRNA(Ile), cytoplasmic + 51 tRNA(Leu), cytoplasmic + tRNA(Trp), cytoplasmic + 9 tRNA(Met), cytoplasmic + 4 tRNA(Cys), cytoplasmic + 11 tRNA(His), cytoplasmic + 12 tRNA(Tyr), cytoplasmic + 35 tRNA(Ala), cytoplasmic + 22 tRNA(Asn), cytoplasmic + 12 tRNA(Gln), cytoplasmic + 24 tRNA(Gly), cytoplasmic + 28 tRNA(Lys), cytoplasmic + 14 tRNA(Phe), cytoplasmic + 27 tRNA(Pro), cytoplasmic + 30 tRNA(Ser), cytoplasmic + 16 tRNA(Thr), cytoplasmic + 25 tRNA(Asp), cytoplasmic + KLMA 60114 peptide + 23 s_1583 + 27 s_1591 in the cytoplasm. r_KLMA_60114_peptide_translation, no gene assigned.
- 999 ATP + 1998 H2O + 999 GTP + 43 Val-tRNA(Val) + 26 Ile-tRNA(Ile) + 37 Leu-tRNA(Leu) + 4 Trp-tRNA(Trp) + 12 Met-tRNA(Met) + 10 Cys-tRNA(Cys) + 5 His-tRNA(His) + 15 Tyr-tRNA(Tyr) + 58 Ala-tRNA(Ala) + 21 Asn-tRNA(Asn) + 14 Gln-tRNA(Gln) + 39 Gly-tRNA(Gly) + 32 Lys-tRNA(Lys) + 22 Phe-tRNA(Phe) + 23 Pro-tRNA(Pro) + 24 Ser-tRNA(Ser) + 41 Thr-tRNA(Thr) + 20 Asp-tRNA(Asp) + 18 s_0428 + 35 s_0748 -> 1998 H+ + 999 ADP + 1998 phosphate + 999 GDP + 43 tRNA(Val), cytoplasmic + 26 tRNA(Ile), cytoplasmic + 37 tRNA(Leu), cytoplasmic + 4 tRNA(Trp), cytoplasmic + 12 tRNA(Met), cytoplasmic + 10 tRNA(Cys), cytoplasmic + 5 tRNA(His), cytoplasmic + 15 tRNA(Tyr), cytoplasmic + 58 tRNA(Ala), cytoplasmic + 21 tRNA(Asn), cytoplasmic + 14 tRNA(Gln), cytoplasmic + 39 tRNA(Gly), cytoplasmic + 32 tRNA(Lys), cytoplasmic + 22 tRNA(Phe), cytoplasmic + 23 tRNA(Pro), cytoplasmic + 24 tRNA(Ser), cytoplasmic + 41 tRNA(Thr), cytoplasmic + 20 tRNA(Asp), cytoplasmic + KLMA 60125 peptide + 18 s_1583 + 35 s_1591 in the cytoplasm. r_KLMA_60125_peptide_translation, no gene assigned.
- 445 ATP + 890 H2O + 445 GTP + 21 Val-tRNA(Val) + 13 Ile-tRNA(Ile) + 22 Leu-tRNA(Leu) + 4 Trp-tRNA(Trp) + 4 Met-tRNA(Met) + 4 Cys-tRNA(Cys) + 7 His-tRNA(His) + 2 Tyr-tRNA(Tyr) + 20 Ala-tRNA(Ala) + 12 Asn-tRNA(Asn) + 19 Gln-tRNA(Gln) + 21 Gly-tRNA(Gly) + 8 Lys-tRNA(Lys) + 6 Phe-tRNA(Phe) + 8 Pro-tRNA(Pro) + 10 Ser-tRNA(Ser) + 12 Thr-tRNA(Thr) + 12 Asp-tRNA(Asp) + 9 s_0428 + 8 s_0748 -> 890 H+ + 445 ADP + 890 phosphate + 445 GDP + 21 tRNA(Val), cytoplasmic + 13 tRNA(Ile), cytoplasmic + 22 tRNA(Leu), cytoplasmic + 4 tRNA(Trp), cytoplasmic + 4 tRNA(Met), cytoplasmic + 4 tRNA(Cys), cytoplasmic + 7 tRNA(His), cytoplasmic + 2 tRNA(Tyr), cytoplasmic + 20 tRNA(Ala), cytoplasmic + 12 tRNA(Asn), cytoplasmic + 19 tRNA(Gln), cytoplasmic + 21 tRNA(Gly), cytoplasmic + 8 tRNA(Lys), cytoplasmic + 6 tRNA(Phe), cytoplasmic + 8 tRNA(Pro), cytoplasmic + 10 tRNA(Ser), cytoplasmic + 12 tRNA(Thr), cytoplasmic + 12 tRNA(Asp), cytoplasmic + KLMA 60130 peptide + 9 s_1583 + 8 s_1591 in the cytoplasm. r_KLMA_60130_peptide_translation, no gene assigned.
- 577 ATP + 1154 H2O + 577 GTP + 19 Val-tRNA(Val) + 22 Ile-tRNA(Ile) + 20 Leu-tRNA(Leu) + 6 Trp-tRNA(Trp) + 4 Met-tRNA(Met) + 2 Cys-tRNA(Cys) + 7 His-tRNA(His) + 9 Tyr-tRNA(Tyr) + 25 Ala-tRNA(Ala) + 16 Asn-tRNA(Asn) + 7 Gln-tRNA(Gln) + 16 Gly-tRNA(Gly) + 28 Lys-tRNA(Lys) + 11 Phe-tRNA(Phe) + 18 Pro-tRNA(Pro) + 10 Ser-tRNA(Ser) + 16 Thr-tRNA(Thr) + 22 Asp-tRNA(Asp) + 7 s_0428 + 23 s_0748 -> 1154 H+ + 577 ADP + 1154 phosphate + 577 GDP + 19 tRNA(Val), cytoplasmic + 22 tRNA(Ile), cytoplasmic + 20 tRNA(Leu), cytoplasmic + 6 tRNA(Trp), cytoplasmic + 4 tRNA(Met), cytoplasmic + 2 tRNA(Cys), cytoplasmic + 7 tRNA(His), cytoplasmic + 9 tRNA(Tyr), cytoplasmic + 25 tRNA(Ala), cytoplasmic + 16 tRNA(Asn), cytoplasmic + 7 tRNA(Gln), cytoplasmic + 16 tRNA(Gly), cytoplasmic + 28 tRNA(Lys), cytoplasmic + 11 tRNA(Phe), cytoplasmic + 18 tRNA(Pro), cytoplasmic + 10 tRNA(Ser), cytoplasmic + 16 tRNA(Thr), cytoplasmic + 22 tRNA(Asp), cytoplasmic + KLMA 60131 peptide + 7 s_1583 + 23 s_1591 in the cytoplasm. r_KLMA_60131_peptide_translation, no gene assigned.
- 1069 ATP + 2138 H2O + 1069 GTP + 40 Val-tRNA(Val) + 30 Ile-tRNA(Ile) + 36 Leu-tRNA(Leu) + 6 Trp-tRNA(Trp) + 16 Met-tRNA(Met) + 4 Cys-tRNA(Cys) + 17 His-tRNA(His) + 9 Tyr-tRNA(Tyr) + 27 Ala-tRNA(Ala) + 25 Asn-tRNA(Asn) + 9 Gln-tRNA(Gln) + 33 Gly-tRNA(Gly) + 37 Lys-tRNA(Lys) + 11 Phe-tRNA(Phe) + 28 Pro-tRNA(Pro) + 47 Ser-tRNA(Ser) + 31 Thr-tRNA(Thr) + 71 Asp-tRNA(Asp) + 20 s_0428 + 37 s_0748 -> 2138 H+ + 1069 ADP + 2138 phosphate + 1069 GDP + 40 tRNA(Val), cytoplasmic + 30 tRNA(Ile), cytoplasmic + 36 tRNA(Leu), cytoplasmic + 6 tRNA(Trp), cytoplasmic + 16 tRNA(Met), cytoplasmic + 4 tRNA(Cys), cytoplasmic + 17 tRNA(His), cytoplasmic + 9 tRNA(Tyr), cytoplasmic + 27 tRNA(Ala), cytoplasmic + 25 tRNA(Asn), cytoplasmic + 9 tRNA(Gln), cytoplasmic + 33 tRNA(Gly), cytoplasmic + 37 tRNA(Lys), cytoplasmic + 11 tRNA(Phe), cytoplasmic + 28 tRNA(Pro), cytoplasmic + 47 tRNA(Ser), cytoplasmic + 31 tRNA(Thr), cytoplasmic + 71 tRNA(Asp), cytoplasmic + KLMA 60162 peptide + 20 s_1583 + 37 s_1591 in the cytoplasm. r_KLMA_60162_peptide_translation, no gene assigned.
- 541 ATP + 1082 H2O + 541 GTP + 18 Val-tRNA(Val) + 16 Ile-tRNA(Ile) + 13 Leu-tRNA(Leu) + 8 Trp-tRNA(Trp) + 5 Met-tRNA(Met) + 6 Cys-tRNA(Cys) + 4 His-tRNA(His) + 6 Tyr-tRNA(Tyr) + 24 Ala-tRNA(Ala) + 15 Asn-tRNA(Asn) + 14 Gln-tRNA(Gln) + 16 Gly-tRNA(Gly) + 23 Lys-tRNA(Lys) + 8 Phe-tRNA(Phe) + 19 Pro-tRNA(Pro) + 18 Ser-tRNA(Ser) + 11 Thr-tRNA(Thr) + 20 Asp-tRNA(Asp) + 11 s_0428 + 15 s_0748 -> 1082 H+ + 541 ADP + 1082 phosphate + 541 GDP + 18 tRNA(Val), cytoplasmic + 16 tRNA(Ile), cytoplasmic + 13 tRNA(Leu), cytoplasmic + 8 tRNA(Trp), cytoplasmic + 5 tRNA(Met), cytoplasmic + 6 tRNA(Cys), cytoplasmic + 4 tRNA(His), cytoplasmic + 6 tRNA(Tyr), cytoplasmic + 24 tRNA(Ala), cytoplasmic + 15 tRNA(Asn), cytoplasmic + 14 tRNA(Gln), cytoplasmic + 16 tRNA(Gly), cytoplasmic + 23 tRNA(Lys), cytoplasmic + 8 tRNA(Phe), cytoplasmic + 19 tRNA(Pro), cytoplasmic + 18 tRNA(Ser), cytoplasmic + 11 tRNA(Thr), cytoplasmic + 20 tRNA(Asp), cytoplasmic + KLMA 60164 peptide + 11 s_1583 + 15 s_1591 in the cytoplasm. r_KLMA_60164_peptide_translation, no gene assigned.
- 679 ATP + 1358 H2O + 679 GTP + 32 Val-tRNA(Val) + 20 Ile-tRNA(Ile) + 33 Leu-tRNA(Leu) + 5 Met-tRNA(Met) + Cys-tRNA(Cys) + 7 His-tRNA(His) + 4 Tyr-tRNA(Tyr) + 28 Ala-tRNA(Ala) + 16 Asn-tRNA(Asn) + 11 Gln-tRNA(Gln) + 31 Gly-tRNA(Gly) + 24 Lys-tRNA(Lys) + 13 Phe-tRNA(Phe) + 17 Pro-tRNA(Pro) + 22 Ser-tRNA(Ser) + 25 Thr-tRNA(Thr) + 16 Asp-tRNA(Asp) + 13 s_0428 + 21 s_0748 -> 1358 H+ + 679 ADP + 1358 phosphate + 679 GDP + 32 tRNA(Val), cytoplasmic + 20 tRNA(Ile), cytoplasmic + 33 tRNA(Leu), cytoplasmic + 5 tRNA(Met), cytoplasmic + tRNA(Cys), cytoplasmic + 7 tRNA(His), cytoplasmic + 4 tRNA(Tyr), cytoplasmic + 28 tRNA(Ala), cytoplasmic + 16 tRNA(Asn), cytoplasmic + 11 tRNA(Gln), cytoplasmic + 31 tRNA(Gly), cytoplasmic + 24 tRNA(Lys), cytoplasmic + 13 tRNA(Phe), cytoplasmic + 17 tRNA(Pro), cytoplasmic + 22 tRNA(Ser), cytoplasmic + 25 tRNA(Thr), cytoplasmic + 16 tRNA(Asp), cytoplasmic + KLMA 60167 peptide + 13 s_1583 + 21 s_1591 in the cytoplasm. r_KLMA_60167_peptide_translation, no gene assigned.
- 783 ATP + 1566 H2O + 783 GTP + 25 Val-tRNA(Val) + 16 Ile-tRNA(Ile) + 34 Leu-tRNA(Leu) + 4 Trp-tRNA(Trp) + 2 Met-tRNA(Met) + Cys-tRNA(Cys) + 20 His-tRNA(His) + 17 Tyr-tRNA(Tyr) + 26 Ala-tRNA(Ala) + 8 Asn-tRNA(Asn) + 17 Gln-tRNA(Gln) + 23 Gly-tRNA(Gly) + 22 Lys-tRNA(Lys) + 21 Phe-tRNA(Phe) + 30 Pro-tRNA(Pro) + 25 Ser-tRNA(Ser) + 20 Thr-tRNA(Thr) + 29 Asp-tRNA(Asp) + 26 s_0428 + 25 s_0748 -> 1566 H+ + 783 ADP + 1566 phosphate + 783 GDP + 25 tRNA(Val), cytoplasmic + 16 tRNA(Ile), cytoplasmic + 34 tRNA(Leu), cytoplasmic + 4 tRNA(Trp), cytoplasmic + 2 tRNA(Met), cytoplasmic + tRNA(Cys), cytoplasmic + 20 tRNA(His), cytoplasmic + 17 tRNA(Tyr), cytoplasmic + 26 tRNA(Ala), cytoplasmic + 8 tRNA(Asn), cytoplasmic + 17 tRNA(Gln), cytoplasmic + 23 tRNA(Gly), cytoplasmic + 22 tRNA(Lys), cytoplasmic + 21 tRNA(Phe), cytoplasmic + 30 tRNA(Pro), cytoplasmic + 25 tRNA(Ser), cytoplasmic + 20 tRNA(Thr), cytoplasmic + 29 tRNA(Asp), cytoplasmic + KLMA 60176 peptide + 26 s_1583 + 25 s_1591 in the cytoplasm. r_KLMA_60176_peptide_translation, no gene assigned.
- 1229 ATP + 2458 H2O + 1229 GTP + 38 Val-tRNA(Val) + 45 Ile-tRNA(Ile) + 58 Leu-tRNA(Leu) + 9 Trp-tRNA(Trp) + 16 Met-tRNA(Met) + 9 Cys-tRNA(Cys) + 7 His-tRNA(His) + 15 Tyr-tRNA(Tyr) + 49 Ala-tRNA(Ala) + 25 Asn-tRNA(Asn) + 24 Gln-tRNA(Gln) + 50 Gly-tRNA(Gly) + 27 Lys-tRNA(Lys) + 41 Phe-tRNA(Phe) + 22 Pro-tRNA(Pro) + 54 Ser-tRNA(Ser) + 37 Thr-tRNA(Thr) + 28 Asp-tRNA(Asp) + 25 s_0428 + 35 s_0748 -> 2458 H+ + 1229 ADP + 2458 phosphate + 1229 GDP + 38 tRNA(Val), cytoplasmic + 45 tRNA(Ile), cytoplasmic + 58 tRNA(Leu), cytoplasmic + 9 tRNA(Trp), cytoplasmic + 16 tRNA(Met), cytoplasmic + 9 tRNA(Cys), cytoplasmic + 7 tRNA(His), cytoplasmic + 15 tRNA(Tyr), cytoplasmic + 49 tRNA(Ala), cytoplasmic + 25 tRNA(Asn), cytoplasmic + 24 tRNA(Gln), cytoplasmic + 50 tRNA(Gly), cytoplasmic + 27 tRNA(Lys), cytoplasmic + 41 tRNA(Phe), cytoplasmic + 22 tRNA(Pro), cytoplasmic + 54 tRNA(Ser), cytoplasmic + 37 tRNA(Thr), cytoplasmic + 28 tRNA(Asp), cytoplasmic + KLMA 60180 peptide + 25 s_1583 + 35 s_1591 in the cytoplasm. r_KLMA_60180_peptide_translation, no gene assigned.
- 891 ATP + 1782 H2O + 891 GTP + 40 Val-tRNA(Val) + 28 Ile-tRNA(Ile) + 40 Leu-tRNA(Leu) + 3 Trp-tRNA(Trp) + 10 Met-tRNA(Met) + 7 Cys-tRNA(Cys) + 5 His-tRNA(His) + 8 Tyr-tRNA(Tyr) + 46 Ala-tRNA(Ala) + 25 Asn-tRNA(Asn) + 17 Gln-tRNA(Gln) + 32 Gly-tRNA(Gly) + 31 Lys-tRNA(Lys) + 17 Phe-tRNA(Phe) + 13 Pro-tRNA(Pro) + 31 Ser-tRNA(Ser) + 29 Thr-tRNA(Thr) + 32 Asp-tRNA(Asp) + 12 s_0428 + 19 s_0748 -> 1782 H+ + 891 ADP + 1782 phosphate + 891 GDP + 40 tRNA(Val), cytoplasmic + 28 tRNA(Ile), cytoplasmic + 40 tRNA(Leu), cytoplasmic + 3 tRNA(Trp), cytoplasmic + 10 tRNA(Met), cytoplasmic + 7 tRNA(Cys), cytoplasmic + 5 tRNA(His), cytoplasmic + 8 tRNA(Tyr), cytoplasmic + 46 tRNA(Ala), cytoplasmic + 25 tRNA(Asn), cytoplasmic + 17 tRNA(Gln), cytoplasmic + 32 tRNA(Gly), cytoplasmic + 31 tRNA(Lys), cytoplasmic + 17 tRNA(Phe), cytoplasmic + 13 tRNA(Pro), cytoplasmic + 31 tRNA(Ser), cytoplasmic + 29 tRNA(Thr), cytoplasmic + 32 tRNA(Asp), cytoplasmic + KLMA 60181 peptide + 12 s_1583 + 19 s_1591 in the cytoplasm. r_KLMA_60181_peptide_translation, no gene assigned.
- 1253 ATP + 2506 H2O + 1253 GTP + 61 Val-tRNA(Val) + 30 Ile-tRNA(Ile) + 46 Leu-tRNA(Leu) + 10 Trp-tRNA(Trp) + 21 Met-tRNA(Met) + 5 Cys-tRNA(Cys) + 21 His-tRNA(His) + 28 Tyr-tRNA(Tyr) + 27 Ala-tRNA(Ala) + 47 Asn-tRNA(Asn) + 19 Gln-tRNA(Gln) + 41 Gly-tRNA(Gly) + 39 Lys-tRNA(Lys) + 30 Phe-tRNA(Phe) + 31 Pro-tRNA(Pro) + 24 Ser-tRNA(Ser) + 46 Thr-tRNA(Thr) + 52 Asp-tRNA(Asp) + 11 s_0428 + 37 s_0748 -> 2506 H+ + 1253 ADP + 2506 phosphate + 1253 GDP + 61 tRNA(Val), cytoplasmic + 30 tRNA(Ile), cytoplasmic + 46 tRNA(Leu), cytoplasmic + 10 tRNA(Trp), cytoplasmic + 21 tRNA(Met), cytoplasmic + 5 tRNA(Cys), cytoplasmic + 21 tRNA(His), cytoplasmic + 28 tRNA(Tyr), cytoplasmic + 27 tRNA(Ala), cytoplasmic + 47 tRNA(Asn), cytoplasmic + 19 tRNA(Gln), cytoplasmic + 41 tRNA(Gly), cytoplasmic + 39 tRNA(Lys), cytoplasmic + 30 tRNA(Phe), cytoplasmic + 31 tRNA(Pro), cytoplasmic + 24 tRNA(Ser), cytoplasmic + 46 tRNA(Thr), cytoplasmic + 52 tRNA(Asp), cytoplasmic + KLMA 60187 peptide + 11 s_1583 + 37 s_1591 in the cytoplasm. r_KLMA_60187_peptide_translation, no gene assigned.
- 1743 ATP + 3486 H2O + 1743 GTP + 63 Val-tRNA(Val) + 61 Ile-tRNA(Ile) + 97 Leu-tRNA(Leu) + 14 Trp-tRNA(Trp) + 32 Met-tRNA(Met) + 8 Cys-tRNA(Cys) + 23 His-tRNA(His) + 30 Tyr-tRNA(Tyr) + 49 Ala-tRNA(Ala) + 42 Asn-tRNA(Asn) + 30 Gln-tRNA(Gln) + 50 Gly-tRNA(Gly) + 40 Lys-tRNA(Lys) + 51 Phe-tRNA(Phe) + 25 Pro-tRNA(Pro) + 73 Ser-tRNA(Ser) + 38 Thr-tRNA(Thr) + 46 Asp-tRNA(Asp) + 37 s_0428 + 62 s_0748 -> 3486 H+ + 1743 ADP + 3486 phosphate + 1743 GDP + 63 tRNA(Val), cytoplasmic + 61 tRNA(Ile), cytoplasmic + 97 tRNA(Leu), cytoplasmic + 14 tRNA(Trp), cytoplasmic + 32 tRNA(Met), cytoplasmic + 8 tRNA(Cys), cytoplasmic + 23 tRNA(His), cytoplasmic + 30 tRNA(Tyr), cytoplasmic + 49 tRNA(Ala), cytoplasmic + 42 tRNA(Asn), cytoplasmic + 30 tRNA(Gln), cytoplasmic + 50 tRNA(Gly), cytoplasmic + 40 tRNA(Lys), cytoplasmic + 51 tRNA(Phe), cytoplasmic + 25 tRNA(Pro), cytoplasmic + 73 tRNA(Ser), cytoplasmic + 38 tRNA(Thr), cytoplasmic + 46 tRNA(Asp), cytoplasmic + KLMA 60192 peptide + 37 s_1583 + 62 s_1591 in the cytoplasm. r_KLMA_60192_peptide_translation, no gene assigned.
- 143 ATP + 286 H2O + 143 GTP + 8 Val-tRNA(Val) + 8 Ile-tRNA(Ile) + 6 Leu-tRNA(Leu) + 2 Met-tRNA(Met) + Cys-tRNA(Cys) + His-tRNA(His) + 3 Tyr-tRNA(Tyr) + 6 Ala-tRNA(Ala) + 2 Asn-tRNA(Asn) + 5 Gln-tRNA(Gln) + 5 Gly-tRNA(Gly) + 10 Lys-tRNA(Lys) + 4 Phe-tRNA(Phe) + 3 Pro-tRNA(Pro) + Thr-tRNA(Thr) + Asp-tRNA(Asp) + s_0428 + 4 s_0748 -> 286 H+ + 143 ADP + 286 phosphate + 143 GDP + 8 tRNA(Val), cytoplasmic + 8 tRNA(Ile), cytoplasmic + 6 tRNA(Leu), cytoplasmic + 2 tRNA(Met), cytoplasmic + tRNA(Cys), cytoplasmic + tRNA(His), cytoplasmic + 3 tRNA(Tyr), cytoplasmic + 6 tRNA(Ala), cytoplasmic + 2 tRNA(Asn), cytoplasmic + 5 tRNA(Gln), cytoplasmic + 5 tRNA(Gly), cytoplasmic + 10 tRNA(Lys), cytoplasmic + 4 tRNA(Phe), cytoplasmic + 3 tRNA(Pro), cytoplasmic + tRNA(Thr), cytoplasmic + tRNA(Asp), cytoplasmic + KLMA 60198 peptide + s_1583 + 4 s_1591 in the cytoplasm. r_KLMA_60198_peptide_translation, no gene assigned.
- 293 ATP + 586 H2O + 293 GTP + 10 Val-tRNA(Val) + 7 Ile-tRNA(Ile) + 13 Leu-tRNA(Leu) + 2 Trp-tRNA(Trp) + 3 Met-tRNA(Met) + 2 Cys-tRNA(Cys) + 4 His-tRNA(His) + 7 Tyr-tRNA(Tyr) + 8 Ala-tRNA(Ala) + 7 Asn-tRNA(Asn) + 3 Gln-tRNA(Gln) + 9 Gly-tRNA(Gly) + 11 Lys-tRNA(Lys) + 8 Phe-tRNA(Phe) + 8 Pro-tRNA(Pro) + 10 Ser-tRNA(Ser) + 12 Thr-tRNA(Thr) + 8 Asp-tRNA(Asp) + 6 s_0428 + 8 s_0748 -> 586 H+ + 293 ADP + 586 phosphate + 293 GDP + 10 tRNA(Val), cytoplasmic + 7 tRNA(Ile), cytoplasmic + 13 tRNA(Leu), cytoplasmic + 2 tRNA(Trp), cytoplasmic + 3 tRNA(Met), cytoplasmic + 2 tRNA(Cys), cytoplasmic + 4 tRNA(His), cytoplasmic + 7 tRNA(Tyr), cytoplasmic + 8 tRNA(Ala), cytoplasmic + 7 tRNA(Asn), cytoplasmic + 3 tRNA(Gln), cytoplasmic + 9 tRNA(Gly), cytoplasmic + 11 tRNA(Lys), cytoplasmic + 8 tRNA(Phe), cytoplasmic + 8 tRNA(Pro), cytoplasmic + 10 tRNA(Ser), cytoplasmic + 12 tRNA(Thr), cytoplasmic + 8 tRNA(Asp), cytoplasmic + KLMA 60206 peptide + 6 s_1583 + 8 s_1591 in the cytoplasm. r_KLMA_60206_peptide_translation, no gene assigned.
- 1005 ATP + 2010 H2O + 1005 GTP + 47 Val-tRNA(Val) + 37 Ile-tRNA(Ile) + 38 Leu-tRNA(Leu) + 2 Trp-tRNA(Trp) + 14 Met-tRNA(Met) + 6 Cys-tRNA(Cys) + 6 His-tRNA(His) + 15 Tyr-tRNA(Tyr) + 40 Ala-tRNA(Ala) + 28 Asn-tRNA(Asn) + 11 Gln-tRNA(Gln) + 35 Gly-tRNA(Gly) + 35 Lys-tRNA(Lys) + 14 Phe-tRNA(Phe) + 25 Pro-tRNA(Pro) + 23 Ser-tRNA(Ser) + 42 Thr-tRNA(Thr) + 33 Asp-tRNA(Asp) + 23 s_0428 + 28 s_0748 -> 2010 H+ + 1005 ADP + 2010 phosphate + 1005 GDP + 47 tRNA(Val), cytoplasmic + 37 tRNA(Ile), cytoplasmic + 38 tRNA(Leu), cytoplasmic + 2 tRNA(Trp), cytoplasmic + 14 tRNA(Met), cytoplasmic + 6 tRNA(Cys), cytoplasmic + 6 tRNA(His), cytoplasmic + 15 tRNA(Tyr), cytoplasmic + 40 tRNA(Ala), cytoplasmic + 28 tRNA(Asn), cytoplasmic + 11 tRNA(Gln), cytoplasmic + 35 tRNA(Gly), cytoplasmic + 35 tRNA(Lys), cytoplasmic + 14 tRNA(Phe), cytoplasmic + 25 tRNA(Pro), cytoplasmic + 23 tRNA(Ser), cytoplasmic + 42 tRNA(Thr), cytoplasmic + 33 tRNA(Asp), cytoplasmic + KLMA 60219 peptide + 23 s_1583 + 28 s_1591 in the cytoplasm. r_KLMA_60219_peptide_translation, no gene assigned.
- 1149 ATP + 2298 H2O + 1149 GTP + 49 Val-tRNA(Val) + 47 Ile-tRNA(Ile) + 54 Leu-tRNA(Leu) + 15 Trp-tRNA(Trp) + 7 Met-tRNA(Met) + 15 Cys-tRNA(Cys) + 10 His-tRNA(His) + 27 Tyr-tRNA(Tyr) + 48 Ala-tRNA(Ala) + 24 Asn-tRNA(Asn) + 12 Gln-tRNA(Gln) + 50 Gly-tRNA(Gly) + 22 Lys-tRNA(Lys) + 34 Phe-tRNA(Phe) + 22 Pro-tRNA(Pro) + 46 Ser-tRNA(Ser) + 32 Thr-tRNA(Thr) + 18 Asp-tRNA(Asp) + 21 s_0428 + 21 s_0748 -> 2298 H+ + 1149 ADP + 2298 phosphate + 1149 GDP + 49 tRNA(Val), cytoplasmic + 47 tRNA(Ile), cytoplasmic + 54 tRNA(Leu), cytoplasmic + 15 tRNA(Trp), cytoplasmic + 7 tRNA(Met), cytoplasmic + 15 tRNA(Cys), cytoplasmic + 10 tRNA(His), cytoplasmic + 27 tRNA(Tyr), cytoplasmic + 48 tRNA(Ala), cytoplasmic + 24 tRNA(Asn), cytoplasmic + 12 tRNA(Gln), cytoplasmic + 50 tRNA(Gly), cytoplasmic + 22 tRNA(Lys), cytoplasmic + 34 tRNA(Phe), cytoplasmic + 22 tRNA(Pro), cytoplasmic + 46 tRNA(Ser), cytoplasmic + 32 tRNA(Thr), cytoplasmic + 18 tRNA(Asp), cytoplasmic + KLMA 60221 peptide + 21 s_1583 + 21 s_1591 in the cytoplasm. r_KLMA_60221_peptide_translation, no gene assigned.
- 871 ATP + 1742 H2O + 871 GTP + 30 Val-tRNA(Val) + 22 Ile-tRNA(Ile) + 40 Leu-tRNA(Leu) + 2 Trp-tRNA(Trp) + 6 Met-tRNA(Met) + 13 Cys-tRNA(Cys) + 16 His-tRNA(His) + 23 Tyr-tRNA(Tyr) + 31 Ala-tRNA(Ala) + 19 Asn-tRNA(Asn) + 13 Gln-tRNA(Gln) + 22 Gly-tRNA(Gly) + 35 Lys-tRNA(Lys) + 30 Phe-tRNA(Phe) + 20 Pro-tRNA(Pro) + 21 Ser-tRNA(Ser) + 29 Thr-tRNA(Thr) + 26 Asp-tRNA(Asp) + 10 s_0428 + 27 s_0748 -> 1742 H+ + 871 ADP + 1742 phosphate + 871 GDP + 30 tRNA(Val), cytoplasmic + 22 tRNA(Ile), cytoplasmic + 40 tRNA(Leu), cytoplasmic + 2 tRNA(Trp), cytoplasmic + 6 tRNA(Met), cytoplasmic + 13 tRNA(Cys), cytoplasmic + 16 tRNA(His), cytoplasmic + 23 tRNA(Tyr), cytoplasmic + 31 tRNA(Ala), cytoplasmic + 19 tRNA(Asn), cytoplasmic + 13 tRNA(Gln), cytoplasmic + 22 tRNA(Gly), cytoplasmic + 35 tRNA(Lys), cytoplasmic + 30 tRNA(Phe), cytoplasmic + 20 tRNA(Pro), cytoplasmic + 21 tRNA(Ser), cytoplasmic + 29 tRNA(Thr), cytoplasmic + 26 tRNA(Asp), cytoplasmic + KLMA 60222 peptide + 10 s_1583 + 27 s_1591 in the cytoplasm. r_KLMA_60222_peptide_translation, no gene assigned.
- 1221 ATP + 2442 H2O + 1221 GTP + 54 Val-tRNA(Val) + 34 Ile-tRNA(Ile) + 44 Leu-tRNA(Leu) + 7 Trp-tRNA(Trp) + 10 Met-tRNA(Met) + 8 Cys-tRNA(Cys) + 11 His-tRNA(His) + 18 Tyr-tRNA(Tyr) + 54 Ala-tRNA(Ala) + 28 Asn-tRNA(Asn) + 25 Gln-tRNA(Gln) + 38 Gly-tRNA(Gly) + 34 Lys-tRNA(Lys) + 23 Phe-tRNA(Phe) + 28 Pro-tRNA(Pro) + 50 Ser-tRNA(Ser) + 31 Thr-tRNA(Thr) + 36 Asp-tRNA(Asp) + 33 s_0428 + 44 s_0748 -> 2442 H+ + 1221 ADP + 2442 phosphate + 1221 GDP + 54 tRNA(Val), cytoplasmic + 34 tRNA(Ile), cytoplasmic + 44 tRNA(Leu), cytoplasmic + 7 tRNA(Trp), cytoplasmic + 10 tRNA(Met), cytoplasmic + 8 tRNA(Cys), cytoplasmic + 11 tRNA(His), cytoplasmic + 18 tRNA(Tyr), cytoplasmic + 54 tRNA(Ala), cytoplasmic + 28 tRNA(Asn), cytoplasmic + 25 tRNA(Gln), cytoplasmic + 38 tRNA(Gly), cytoplasmic + 34 tRNA(Lys), cytoplasmic + 23 tRNA(Phe), cytoplasmic + 28 tRNA(Pro), cytoplasmic + 50 tRNA(Ser), cytoplasmic + 31 tRNA(Thr), cytoplasmic + 36 tRNA(Asp), cytoplasmic + KLMA 60226 peptide + 33 s_1583 + 44 s_1591 in the cytoplasm. r_KLMA_60226_peptide_translation, no gene assigned.
- 2213 ATP + 4426 H2O + 2213 GTP + 55 Val-tRNA(Val) + 64 Ile-tRNA(Ile) + 94 Leu-tRNA(Leu) + 11 Trp-tRNA(Trp) + 25 Met-tRNA(Met) + 9 Cys-tRNA(Cys) + 29 His-tRNA(His) + 36 Tyr-tRNA(Tyr) + 68 Ala-tRNA(Ala) + 58 Asn-tRNA(Asn) + 38 Gln-tRNA(Gln) + 58 Gly-tRNA(Gly) + 83 Lys-tRNA(Lys) + 52 Phe-tRNA(Phe) + 64 Pro-tRNA(Pro) + 117 Ser-tRNA(Ser) + 65 Thr-tRNA(Thr) + 63 Asp-tRNA(Asp) + 50 s_0428 + 67 s_0748 -> 4426 H+ + 2213 ADP + 4426 phosphate + 2213 GDP + 55 tRNA(Val), cytoplasmic + 64 tRNA(Ile), cytoplasmic + 94 tRNA(Leu), cytoplasmic + 11 tRNA(Trp), cytoplasmic + 25 tRNA(Met), cytoplasmic + 9 tRNA(Cys), cytoplasmic + 29 tRNA(His), cytoplasmic + 36 tRNA(Tyr), cytoplasmic + 68 tRNA(Ala), cytoplasmic + 58 tRNA(Asn), cytoplasmic + 38 tRNA(Gln), cytoplasmic + 58 tRNA(Gly), cytoplasmic + 83 tRNA(Lys), cytoplasmic + 52 tRNA(Phe), cytoplasmic + 64 tRNA(Pro), cytoplasmic + 117 tRNA(Ser), cytoplasmic + 65 tRNA(Thr), cytoplasmic + 63 tRNA(Asp), cytoplasmic + KLMA 60227 peptide + 50 s_1583 + 67 s_1591 in the cytoplasm. r_KLMA_60227_peptide_translation, no gene assigned.
- 1113 ATP + 2226 H2O + 1113 GTP + 36 Val-tRNA(Val) + 39 Ile-tRNA(Ile) + 54 Leu-tRNA(Leu) + 9 Trp-tRNA(Trp) + 15 Met-tRNA(Met) + 5 Cys-tRNA(Cys) + 15 His-tRNA(His) + 16 Tyr-tRNA(Tyr) + 43 Ala-tRNA(Ala) + 29 Asn-tRNA(Asn) + 20 Gln-tRNA(Gln) + 29 Gly-tRNA(Gly) + 38 Lys-tRNA(Lys) + 22 Phe-tRNA(Phe) + 30 Pro-tRNA(Pro) + 19 Ser-tRNA(Ser) + 42 Thr-tRNA(Thr) + 31 Asp-tRNA(Asp) + 24 s_0428 + 40 s_0748 -> 2226 H+ + 1113 ADP + 2226 phosphate + 1113 GDP + 36 tRNA(Val), cytoplasmic + 39 tRNA(Ile), cytoplasmic + 54 tRNA(Leu), cytoplasmic + 9 tRNA(Trp), cytoplasmic + 15 tRNA(Met), cytoplasmic + 5 tRNA(Cys), cytoplasmic + 15 tRNA(His), cytoplasmic + 16 tRNA(Tyr), cytoplasmic + 43 tRNA(Ala), cytoplasmic + 29 tRNA(Asn), cytoplasmic + 20 tRNA(Gln), cytoplasmic + 29 tRNA(Gly), cytoplasmic + 38 tRNA(Lys), cytoplasmic + 22 tRNA(Phe), cytoplasmic + 30 tRNA(Pro), cytoplasmic + 19 tRNA(Ser), cytoplasmic + 42 tRNA(Thr), cytoplasmic + 31 tRNA(Asp), cytoplasmic + KLMA 60243 peptide + 24 s_1583 + 40 s_1591 in the cytoplasm. r_KLMA_60243_peptide_translation, no gene assigned.
- 1977 ATP + 3954 H2O + 1977 GTP + 52 Val-tRNA(Val) + 51 Ile-tRNA(Ile) + 76 Leu-tRNA(Leu) + 4 Trp-tRNA(Trp) + 10 Met-tRNA(Met) + 7 Cys-tRNA(Cys) + 24 His-tRNA(His) + 49 Tyr-tRNA(Tyr) + 62 Ala-tRNA(Ala) + 47 Asn-tRNA(Asn) + 38 Gln-tRNA(Gln) + 46 Gly-tRNA(Gly) + 91 Lys-tRNA(Lys) + 38 Phe-tRNA(Phe) + 54 Pro-tRNA(Pro) + 71 Ser-tRNA(Ser) + 66 Thr-tRNA(Thr) + 46 Asp-tRNA(Asp) + 69 s_0428 + 87 s_0748 -> 3954 H+ + 1977 ADP + 3954 phosphate + 1977 GDP + 52 tRNA(Val), cytoplasmic + 51 tRNA(Ile), cytoplasmic + 76 tRNA(Leu), cytoplasmic + 4 tRNA(Trp), cytoplasmic + 10 tRNA(Met), cytoplasmic + 7 tRNA(Cys), cytoplasmic + 24 tRNA(His), cytoplasmic + 49 tRNA(Tyr), cytoplasmic + 62 tRNA(Ala), cytoplasmic + 47 tRNA(Asn), cytoplasmic + 38 tRNA(Gln), cytoplasmic + 46 tRNA(Gly), cytoplasmic + 91 tRNA(Lys), cytoplasmic + 38 tRNA(Phe), cytoplasmic + 54 tRNA(Pro), cytoplasmic + 71 tRNA(Ser), cytoplasmic + 66 tRNA(Thr), cytoplasmic + 46 tRNA(Asp), cytoplasmic + KLMA 60252 peptide + 69 s_1583 + 87 s_1591 in the cytoplasm. r_KLMA_60252_peptide_translation, no gene assigned.
- 1311 ATP + 2622 H2O + 1311 GTP + 55 Val-tRNA(Val) + 36 Ile-tRNA(Ile) + 72 Leu-tRNA(Leu) + 10 Trp-tRNA(Trp) + 20 Met-tRNA(Met) + 13 Cys-tRNA(Cys) + 7 His-tRNA(His) + 22 Tyr-tRNA(Tyr) + 44 Ala-tRNA(Ala) + 31 Asn-tRNA(Asn) + 21 Gln-tRNA(Gln) + 49 Gly-tRNA(Gly) + 30 Lys-tRNA(Lys) + 37 Phe-tRNA(Phe) + 24 Pro-tRNA(Pro) + 54 Ser-tRNA(Ser) + 50 Thr-tRNA(Thr) + 28 Asp-tRNA(Asp) + 26 s_0428 + 26 s_0748 -> 2622 H+ + 1311 ADP + 2622 phosphate + 1311 GDP + 55 tRNA(Val), cytoplasmic + 36 tRNA(Ile), cytoplasmic + 72 tRNA(Leu), cytoplasmic + 10 tRNA(Trp), cytoplasmic + 20 tRNA(Met), cytoplasmic + 13 tRNA(Cys), cytoplasmic + 7 tRNA(His), cytoplasmic + 22 tRNA(Tyr), cytoplasmic + 44 tRNA(Ala), cytoplasmic + 31 tRNA(Asn), cytoplasmic + 21 tRNA(Gln), cytoplasmic + 49 tRNA(Gly), cytoplasmic + 30 tRNA(Lys), cytoplasmic + 37 tRNA(Phe), cytoplasmic + 24 tRNA(Pro), cytoplasmic + 54 tRNA(Ser), cytoplasmic + 50 tRNA(Thr), cytoplasmic + 28 tRNA(Asp), cytoplasmic + KLMA 60256 peptide + 26 s_1583 + 26 s_1591 in the cytoplasm. r_KLMA_60256_peptide_translation, no gene assigned.
- 871 ATP + 1742 H2O + 871 GTP + 20 Val-tRNA(Val) + 32 Ile-tRNA(Ile) + 47 Leu-tRNA(Leu) + 6 Trp-tRNA(Trp) + 12 Met-tRNA(Met) + 8 Cys-tRNA(Cys) + 11 His-tRNA(His) + 18 Tyr-tRNA(Tyr) + 11 Ala-tRNA(Ala) + 23 Asn-tRNA(Asn) + 18 Gln-tRNA(Gln) + 20 Gly-tRNA(Gly) + 33 Lys-tRNA(Lys) + 23 Phe-tRNA(Phe) + 15 Pro-tRNA(Pro) + 49 Ser-tRNA(Ser) + 22 Thr-tRNA(Thr) + 23 Asp-tRNA(Asp) + 22 s_0428 + 22 s_0748 -> 1742 H+ + 871 ADP + 1742 phosphate + 871 GDP + 20 tRNA(Val), cytoplasmic + 32 tRNA(Ile), cytoplasmic + 47 tRNA(Leu), cytoplasmic + 6 tRNA(Trp), cytoplasmic + 12 tRNA(Met), cytoplasmic + 8 tRNA(Cys), cytoplasmic + 11 tRNA(His), cytoplasmic + 18 tRNA(Tyr), cytoplasmic + 11 tRNA(Ala), cytoplasmic + 23 tRNA(Asn), cytoplasmic + 18 tRNA(Gln), cytoplasmic + 20 tRNA(Gly), cytoplasmic + 33 tRNA(Lys), cytoplasmic + 23 tRNA(Phe), cytoplasmic + 15 tRNA(Pro), cytoplasmic + 49 tRNA(Ser), cytoplasmic + 22 tRNA(Thr), cytoplasmic + 23 tRNA(Asp), cytoplasmic + KLMA 60260 peptide + 22 s_1583 + 22 s_1591 in the cytoplasm. r_KLMA_60260_peptide_translation, no gene assigned.
- 479 ATP + 958 H2O + 479 GTP + 14 Val-tRNA(Val) + 20 Ile-tRNA(Ile) + 22 Leu-tRNA(Leu) + 3 Trp-tRNA(Trp) + 4 Met-tRNA(Met) + 3 Cys-tRNA(Cys) + 6 His-tRNA(His) + 9 Tyr-tRNA(Tyr) + 17 Ala-tRNA(Ala) + 10 Asn-tRNA(Asn) + Gln-tRNA(Gln) + 10 Gly-tRNA(Gly) + 17 Lys-tRNA(Lys) + 13 Phe-tRNA(Phe) + 7 Pro-tRNA(Pro) + 14 Ser-tRNA(Ser) + 13 Thr-tRNA(Thr) + 24 Asp-tRNA(Asp) + 12 s_0428 + 20 s_0748 -> 958 H+ + 479 ADP + 958 phosphate + 479 GDP + 14 tRNA(Val), cytoplasmic + 20 tRNA(Ile), cytoplasmic + 22 tRNA(Leu), cytoplasmic + 3 tRNA(Trp), cytoplasmic + 4 tRNA(Met), cytoplasmic + 3 tRNA(Cys), cytoplasmic + 6 tRNA(His), cytoplasmic + 9 tRNA(Tyr), cytoplasmic + 17 tRNA(Ala), cytoplasmic + 10 tRNA(Asn), cytoplasmic + tRNA(Gln), cytoplasmic + 10 tRNA(Gly), cytoplasmic + 17 tRNA(Lys), cytoplasmic + 13 tRNA(Phe), cytoplasmic + 7 tRNA(Pro), cytoplasmic + 14 tRNA(Ser), cytoplasmic + 13 tRNA(Thr), cytoplasmic + 24 tRNA(Asp), cytoplasmic + KLMA 60261 peptide + 12 s_1583 + 20 s_1591 in the cytoplasm. r_KLMA_60261_peptide_translation, no gene assigned.
- 785 ATP + 1570 H2O + 785 GTP + 33 Val-tRNA(Val) + 29 Ile-tRNA(Ile) + 44 Leu-tRNA(Leu) + 6 Trp-tRNA(Trp) + 13 Met-tRNA(Met) + 5 Cys-tRNA(Cys) + 13 His-tRNA(His) + 17 Tyr-tRNA(Tyr) + 15 Ala-tRNA(Ala) + 16 Asn-tRNA(Asn) + 12 Gln-tRNA(Gln) + 25 Gly-tRNA(Gly) + 15 Lys-tRNA(Lys) + 43 Phe-tRNA(Phe) + 16 Pro-tRNA(Pro) + 30 Ser-tRNA(Ser) + 20 Thr-tRNA(Thr) + 10 Asp-tRNA(Asp) + 9 s_0428 + 21 s_0748 -> 1570 H+ + 785 ADP + 1570 phosphate + 785 GDP + 33 tRNA(Val), cytoplasmic + 29 tRNA(Ile), cytoplasmic + 44 tRNA(Leu), cytoplasmic + 6 tRNA(Trp), cytoplasmic + 13 tRNA(Met), cytoplasmic + 5 tRNA(Cys), cytoplasmic + 13 tRNA(His), cytoplasmic + 17 tRNA(Tyr), cytoplasmic + 15 tRNA(Ala), cytoplasmic + 16 tRNA(Asn), cytoplasmic + 12 tRNA(Gln), cytoplasmic + 25 tRNA(Gly), cytoplasmic + 15 tRNA(Lys), cytoplasmic + 43 tRNA(Phe), cytoplasmic + 16 tRNA(Pro), cytoplasmic + 30 tRNA(Ser), cytoplasmic + 20 tRNA(Thr), cytoplasmic + 10 tRNA(Asp), cytoplasmic + KLMA 60263 peptide + 9 s_1583 + 21 s_1591 in the cytoplasm. r_KLMA_60263_peptide_translation, no gene assigned.
- 763 ATP + 1526 H2O + 763 GTP + 32 Val-tRNA(Val) + 24 Ile-tRNA(Ile) + 32 Leu-tRNA(Leu) + 6 Trp-tRNA(Trp) + 7 Met-tRNA(Met) + 3 Cys-tRNA(Cys) + 3 His-tRNA(His) + 11 Tyr-tRNA(Tyr) + 23 Ala-tRNA(Ala) + 24 Asn-tRNA(Asn) + 12 Gln-tRNA(Gln) + 27 Gly-tRNA(Gly) + 34 Lys-tRNA(Lys) + 10 Phe-tRNA(Phe) + 17 Pro-tRNA(Pro) + 36 Ser-tRNA(Ser) + 23 Thr-tRNA(Thr) + 21 Asp-tRNA(Asp) + 14 s_0428 + 22 s_0748 -> 1526 H+ + 763 ADP + 1526 phosphate + 763 GDP + 32 tRNA(Val), cytoplasmic + 24 tRNA(Ile), cytoplasmic + 32 tRNA(Leu), cytoplasmic + 6 tRNA(Trp), cytoplasmic + 7 tRNA(Met), cytoplasmic + 3 tRNA(Cys), cytoplasmic + 3 tRNA(His), cytoplasmic + 11 tRNA(Tyr), cytoplasmic + 23 tRNA(Ala), cytoplasmic + 24 tRNA(Asn), cytoplasmic + 12 tRNA(Gln), cytoplasmic + 27 tRNA(Gly), cytoplasmic + 34 tRNA(Lys), cytoplasmic + 10 tRNA(Phe), cytoplasmic + 17 tRNA(Pro), cytoplasmic + 36 tRNA(Ser), cytoplasmic + 23 tRNA(Thr), cytoplasmic + 21 tRNA(Asp), cytoplasmic + KLMA 60271 peptide + 14 s_1583 + 22 s_1591 in the cytoplasm. r_KLMA_60271_peptide_translation, no gene assigned.
- 897 ATP + 1794 H2O + 897 GTP + 31 Val-tRNA(Val) + 36 Ile-tRNA(Ile) + 50 Leu-tRNA(Leu) + 5 Trp-tRNA(Trp) + 10 Met-tRNA(Met) + 11 Cys-tRNA(Cys) + 11 His-tRNA(His) + 19 Tyr-tRNA(Tyr) + 26 Ala-tRNA(Ala) + 20 Asn-tRNA(Asn) + 11 Gln-tRNA(Gln) + 25 Gly-tRNA(Gly) + 31 Lys-tRNA(Lys) + 39 Phe-tRNA(Phe) + 16 Pro-tRNA(Pro) + 27 Ser-tRNA(Ser) + 32 Thr-tRNA(Thr) + 16 Asp-tRNA(Asp) + 14 s_0428 + 18 s_0748 -> 1794 H+ + 897 ADP + 1794 phosphate + 897 GDP + 31 tRNA(Val), cytoplasmic + 36 tRNA(Ile), cytoplasmic + 50 tRNA(Leu), cytoplasmic + 5 tRNA(Trp), cytoplasmic + 10 tRNA(Met), cytoplasmic + 11 tRNA(Cys), cytoplasmic + 11 tRNA(His), cytoplasmic + 19 tRNA(Tyr), cytoplasmic + 26 tRNA(Ala), cytoplasmic + 20 tRNA(Asn), cytoplasmic + 11 tRNA(Gln), cytoplasmic + 25 tRNA(Gly), cytoplasmic + 31 tRNA(Lys), cytoplasmic + 39 tRNA(Phe), cytoplasmic + 16 tRNA(Pro), cytoplasmic + 27 tRNA(Ser), cytoplasmic + 32 tRNA(Thr), cytoplasmic + 16 tRNA(Asp), cytoplasmic + KLMA 60275 peptide + 14 s_1583 + 18 s_1591 in the cytoplasm. r_KLMA_60275_peptide_translation, no gene assigned.
- 729 ATP + 1458 H2O + 729 GTP + 33 Val-tRNA(Val) + 27 Ile-tRNA(Ile) + 27 Leu-tRNA(Leu) + 3 Trp-tRNA(Trp) + 4 Met-tRNA(Met) + 5 Cys-tRNA(Cys) + 7 His-tRNA(His) + 8 Tyr-tRNA(Tyr) + 26 Ala-tRNA(Ala) + 23 Asn-tRNA(Asn) + 12 Gln-tRNA(Gln) + 31 Gly-tRNA(Gly) + 22 Lys-tRNA(Lys) + 13 Phe-tRNA(Phe) + 11 Pro-tRNA(Pro) + 29 Ser-tRNA(Ser) + 23 Thr-tRNA(Thr) + 26 Asp-tRNA(Asp) + 12 s_0428 + 22 s_0748 -> 1458 H+ + 729 ADP + 1458 phosphate + 729 GDP + 33 tRNA(Val), cytoplasmic + 27 tRNA(Ile), cytoplasmic + 27 tRNA(Leu), cytoplasmic + 3 tRNA(Trp), cytoplasmic + 4 tRNA(Met), cytoplasmic + 5 tRNA(Cys), cytoplasmic + 7 tRNA(His), cytoplasmic + 8 tRNA(Tyr), cytoplasmic + 26 tRNA(Ala), cytoplasmic + 23 tRNA(Asn), cytoplasmic + 12 tRNA(Gln), cytoplasmic + 31 tRNA(Gly), cytoplasmic + 22 tRNA(Lys), cytoplasmic + 13 tRNA(Phe), cytoplasmic + 11 tRNA(Pro), cytoplasmic + 29 tRNA(Ser), cytoplasmic + 23 tRNA(Thr), cytoplasmic + 26 tRNA(Asp), cytoplasmic + KLMA 60279 peptide + 12 s_1583 + 22 s_1591 in the cytoplasm. r_KLMA_60279_peptide_translation, no gene assigned.
- 773 ATP + 1546 H2O + 773 GTP + 23 Val-tRNA(Val) + 34 Ile-tRNA(Ile) + 37 Leu-tRNA(Leu) + 5 Trp-tRNA(Trp) + 7 Met-tRNA(Met) + 11 Cys-tRNA(Cys) + 9 His-tRNA(His) + 14 Tyr-tRNA(Tyr) + 19 Ala-tRNA(Ala) + 19 Asn-tRNA(Asn) + 11 Gln-tRNA(Gln) + 19 Gly-tRNA(Gly) + 21 Lys-tRNA(Lys) + 23 Phe-tRNA(Phe) + 17 Pro-tRNA(Pro) + 32 Ser-tRNA(Ser) + 20 Thr-tRNA(Thr) + 22 Asp-tRNA(Asp) + 15 s_0428 + 28 s_0748 -> 1546 H+ + 773 ADP + 1546 phosphate + 773 GDP + 23 tRNA(Val), cytoplasmic + 34 tRNA(Ile), cytoplasmic + 37 tRNA(Leu), cytoplasmic + 5 tRNA(Trp), cytoplasmic + 7 tRNA(Met), cytoplasmic + 11 tRNA(Cys), cytoplasmic + 9 tRNA(His), cytoplasmic + 14 tRNA(Tyr), cytoplasmic + 19 tRNA(Ala), cytoplasmic + 19 tRNA(Asn), cytoplasmic + 11 tRNA(Gln), cytoplasmic + 19 tRNA(Gly), cytoplasmic + 21 tRNA(Lys), cytoplasmic + 23 tRNA(Phe), cytoplasmic + 17 tRNA(Pro), cytoplasmic + 32 tRNA(Ser), cytoplasmic + 20 tRNA(Thr), cytoplasmic + 22 tRNA(Asp), cytoplasmic + KLMA 60281 peptide + 15 s_1583 + 28 s_1591 in the cytoplasm. r_KLMA_60281_peptide_translation, no gene assigned.
- 1191 ATP + 2382 H2O + 1191 GTP + 35 Val-tRNA(Val) + 44 Ile-tRNA(Ile) + 45 Leu-tRNA(Leu) + 6 Trp-tRNA(Trp) + 13 Met-tRNA(Met) + 11 Cys-tRNA(Cys) + 16 His-tRNA(His) + 24 Tyr-tRNA(Tyr) + 30 Ala-tRNA(Ala) + 31 Asn-tRNA(Asn) + 16 Gln-tRNA(Gln) + 36 Gly-tRNA(Gly) + 51 Lys-tRNA(Lys) + 15 Phe-tRNA(Phe) + 36 Pro-tRNA(Pro) + 34 Ser-tRNA(Ser) + 33 Thr-tRNA(Thr) + 42 Asp-tRNA(Asp) + 33 s_0428 + 44 s_0748 -> 2382 H+ + 1191 ADP + 2382 phosphate + 1191 GDP + 35 tRNA(Val), cytoplasmic + 44 tRNA(Ile), cytoplasmic + 45 tRNA(Leu), cytoplasmic + 6 tRNA(Trp), cytoplasmic + 13 tRNA(Met), cytoplasmic + 11 tRNA(Cys), cytoplasmic + 16 tRNA(His), cytoplasmic + 24 tRNA(Tyr), cytoplasmic + 30 tRNA(Ala), cytoplasmic + 31 tRNA(Asn), cytoplasmic + 16 tRNA(Gln), cytoplasmic + 36 tRNA(Gly), cytoplasmic + 51 tRNA(Lys), cytoplasmic + 15 tRNA(Phe), cytoplasmic + 36 tRNA(Pro), cytoplasmic + 34 tRNA(Ser), cytoplasmic + 33 tRNA(Thr), cytoplasmic + 42 tRNA(Asp), cytoplasmic + KLMA 60282 peptide + 33 s_1583 + 44 s_1591 in the cytoplasm. r_KLMA_60282_peptide_translation, no gene assigned.
- 2133 ATP + 4266 H2O + 2133 GTP + 54 Val-tRNA(Val) + 65 Ile-tRNA(Ile) + 109 Leu-tRNA(Leu) + 16 Trp-tRNA(Trp) + 17 Met-tRNA(Met) + 6 Cys-tRNA(Cys) + 18 His-tRNA(His) + 44 Tyr-tRNA(Tyr) + 47 Ala-tRNA(Ala) + 50 Asn-tRNA(Asn) + 58 Gln-tRNA(Gln) + 52 Gly-tRNA(Gly) + 108 Lys-tRNA(Lys) + 40 Phe-tRNA(Phe) + 31 Pro-tRNA(Pro) + 66 Ser-tRNA(Ser) + 53 Thr-tRNA(Thr) + 80 Asp-tRNA(Asp) + 59 s_0428 + 93 s_0748 -> 4266 H+ + 2133 ADP + 4266 phosphate + 2133 GDP + 54 tRNA(Val), cytoplasmic + 65 tRNA(Ile), cytoplasmic + 109 tRNA(Leu), cytoplasmic + 16 tRNA(Trp), cytoplasmic + 17 tRNA(Met), cytoplasmic + 6 tRNA(Cys), cytoplasmic + 18 tRNA(His), cytoplasmic + 44 tRNA(Tyr), cytoplasmic + 47 tRNA(Ala), cytoplasmic + 50 tRNA(Asn), cytoplasmic + 58 tRNA(Gln), cytoplasmic + 52 tRNA(Gly), cytoplasmic + 108 tRNA(Lys), cytoplasmic + 40 tRNA(Phe), cytoplasmic + 31 tRNA(Pro), cytoplasmic + 66 tRNA(Ser), cytoplasmic + 53 tRNA(Thr), cytoplasmic + 80 tRNA(Asp), cytoplasmic + KLMA 60284 peptide + 59 s_1583 + 93 s_1591 in the cytoplasm. r_KLMA_60284_peptide_translation, no gene assigned.
- 821 ATP + 1642 H2O + 821 GTP + 31 Val-tRNA(Val) + 24 Ile-tRNA(Ile) + 28 Leu-tRNA(Leu) + 3 Trp-tRNA(Trp) + 7 Met-tRNA(Met) + 8 Cys-tRNA(Cys) + 8 His-tRNA(His) + 15 Tyr-tRNA(Tyr) + 31 Ala-tRNA(Ala) + 18 Asn-tRNA(Asn) + 15 Gln-tRNA(Gln) + 28 Gly-tRNA(Gly) + 21 Lys-tRNA(Lys) + 23 Phe-tRNA(Phe) + 27 Pro-tRNA(Pro) + 38 Ser-tRNA(Ser) + 28 Thr-tRNA(Thr) + 20 Asp-tRNA(Asp) + 15 s_0428 + 22 s_0748 -> 1642 H+ + 821 ADP + 1642 phosphate + 821 GDP + 31 tRNA(Val), cytoplasmic + 24 tRNA(Ile), cytoplasmic + 28 tRNA(Leu), cytoplasmic + 3 tRNA(Trp), cytoplasmic + 7 tRNA(Met), cytoplasmic + 8 tRNA(Cys), cytoplasmic + 8 tRNA(His), cytoplasmic + 15 tRNA(Tyr), cytoplasmic + 31 tRNA(Ala), cytoplasmic + 18 tRNA(Asn), cytoplasmic + 15 tRNA(Gln), cytoplasmic + 28 tRNA(Gly), cytoplasmic + 21 tRNA(Lys), cytoplasmic + 23 tRNA(Phe), cytoplasmic + 27 tRNA(Pro), cytoplasmic + 38 tRNA(Ser), cytoplasmic + 28 tRNA(Thr), cytoplasmic + 20 tRNA(Asp), cytoplasmic + KLMA 60286 peptide + 15 s_1583 + 22 s_1591 in the cytoplasm. r_KLMA_60286_peptide_translation, no gene assigned.
- 365 ATP + 730 H2O + 365 GTP + 8 Val-tRNA(Val) + 17 Ile-tRNA(Ile) + 21 Leu-tRNA(Leu) + 4 Trp-tRNA(Trp) + 4 Met-tRNA(Met) + Cys-tRNA(Cys) + 4 His-tRNA(His) + 11 Tyr-tRNA(Tyr) + 14 Ala-tRNA(Ala) + 5 Asn-tRNA(Asn) + Gln-tRNA(Gln) + 12 Gly-tRNA(Gly) + 9 Lys-tRNA(Lys) + 8 Phe-tRNA(Phe) + 14 Pro-tRNA(Pro) + 16 Ser-tRNA(Ser) + 11 Thr-tRNA(Thr) + 7 Asp-tRNA(Asp) + 9 s_0428 + 6 s_0748 -> 730 H+ + 365 ADP + 730 phosphate + 365 GDP + 8 tRNA(Val), cytoplasmic + 17 tRNA(Ile), cytoplasmic + 21 tRNA(Leu), cytoplasmic + 4 tRNA(Trp), cytoplasmic + 4 tRNA(Met), cytoplasmic + tRNA(Cys), cytoplasmic + 4 tRNA(His), cytoplasmic + 11 tRNA(Tyr), cytoplasmic + 14 tRNA(Ala), cytoplasmic + 5 tRNA(Asn), cytoplasmic + tRNA(Gln), cytoplasmic + 12 tRNA(Gly), cytoplasmic + 9 tRNA(Lys), cytoplasmic + 8 tRNA(Phe), cytoplasmic + 14 tRNA(Pro), cytoplasmic + 16 tRNA(Ser), cytoplasmic + 11 tRNA(Thr), cytoplasmic + 7 tRNA(Asp), cytoplasmic + KLMA 60294 peptide + 9 s_1583 + 6 s_1591 in the cytoplasm. r_KLMA_60294_peptide_translation, no gene assigned.
- 1001 ATP + 2002 H2O + 1001 GTP + 28 Val-tRNA(Val) + 30 Ile-tRNA(Ile) + 45 Leu-tRNA(Leu) + 6 Trp-tRNA(Trp) + 16 Met-tRNA(Met) + Cys-tRNA(Cys) + 12 His-tRNA(His) + 15 Tyr-tRNA(Tyr) + 24 Ala-tRNA(Ala) + 20 Asn-tRNA(Asn) + 22 Gln-tRNA(Gln) + 29 Gly-tRNA(Gly) + 49 Lys-tRNA(Lys) + 27 Phe-tRNA(Phe) + 19 Pro-tRNA(Pro) + 31 Ser-tRNA(Ser) + 30 Thr-tRNA(Thr) + 40 Asp-tRNA(Asp) + 18 s_0428 + 38 s_0748 -> 2002 H+ + 1001 ADP + 2002 phosphate + 1001 GDP + 28 tRNA(Val), cytoplasmic + 30 tRNA(Ile), cytoplasmic + 45 tRNA(Leu), cytoplasmic + 6 tRNA(Trp), cytoplasmic + 16 tRNA(Met), cytoplasmic + tRNA(Cys), cytoplasmic + 12 tRNA(His), cytoplasmic + 15 tRNA(Tyr), cytoplasmic + 24 tRNA(Ala), cytoplasmic + 20 tRNA(Asn), cytoplasmic + 22 tRNA(Gln), cytoplasmic + 29 tRNA(Gly), cytoplasmic + 49 tRNA(Lys), cytoplasmic + 27 tRNA(Phe), cytoplasmic + 19 tRNA(Pro), cytoplasmic + 31 tRNA(Ser), cytoplasmic + 30 tRNA(Thr), cytoplasmic + 40 tRNA(Asp), cytoplasmic + KLMA 60301 peptide + 18 s_1583 + 38 s_1591 in the cytoplasm. r_KLMA_60301_peptide_translation, no gene assigned.